One subsystem of EMBL GEMs Enhydrobacter aerosaccus ATCC 27094, a genome-scale metabolic model of Enhydrobacter aerosaccus ATCC 27094: 5 reactions and 4 genes.
The model file names no subsystems; reactions are grouped by the subsystem or pathway that their identifiers have in BiGG, VMH, KEGG or MetaCyc, so a group may be only a fragment of its pathway.

1. Cyanate transport via proton symport
   Cyanate [extracellular space] + H+ [extracellular space] → Cyanate [cytosol] + H+ [cytosol]

2. D-glucarate transport via proton symport, reversible
   D-Glucarate [extracellular space] + H+ [extracellular space] ⇌ D-Glucarate [cytosol] + H+ [cytosol]
   Genes: WP_085932471.1 or WP_085936750.1

3. 3-hydroxycinnamic acid transport via proton symport, reversible
   3-hydroxycinnamic acid [extracellular space] + H+ [extracellular space] ⇌ 3-hydroxycinnamic acid [cytosol] + H+ [cytosol]
   Genes: WP_085936137.1

4. 3-(3-hydroxyphenyl)propionate transport via proton symport, reversible
   3-(3-hydroxy-phenyl)propionate [extracellular space] + H+ [extracellular space] ⇌ 3-(3-hydroxy-phenyl)propionate [cytosol] + H+ [cytosol]
   Genes: WP_085936137.1

5. 3-phenylpropionate transport via proton symport, reversible
   H+ [extracellular space] + Phenylpropanoate [extracellular space] ⇌ H+ [cytosol] + Phenylpropanoate [cytosol]
   Genes: WP_085933700.1

Genes: WP_085932471.1, WP_085936750.1, WP_085936137.1, WP_085933700.1

Subsystem: Putative Transporters